One subsystem of KBase model GCF_001456315.1, a genome-scale metabolic model of Xylella fastidiosa: 7 reactions and 4 genes.
The model file names no subsystems; reactions are grouped by the subsystem or pathway that their identifiers have in BiGG, VMH, KEGG or MetaCyc, so a group may be only a fragment of its pathway.

1. Undecaprenyl-diphosphate phosphohydrolase, EC 3.6.1.27
   H2O + Bactoprenyl diphosphate → Phosphate + 2 H+ + Undecaprenylphosphate  (cytosol)
   Genes: XFHB_RS06550

2. UDPMurAc(oyl-L-Ala-D-gamma-Glu-L-Lys-D-Ala-D-Ala):undecaprenyl-phosphate phospho-N-acetylmuramoyl-pentapeptide-transferase, EC 2.7.8.13
   Undecaprenylphosphate + UDPMurAc(oyl-L-Ala-D-gamma-Glu-L-Lys-D-Ala-D-Ala) ⇌ UMP + MurAc(oyl-L-Ala-D-gamma-Glu-L-Lys-D-Ala-D-Ala)-diphospho- undecaprenol  (cytosol)
   Genes: XFHB_RS12025

3. UDP-N-acetylmuramoyl-L-alanyl-gamma-D-glutamyl-meso-2,6-diaminopimeloyl-D-alanyl-D-alanine:undecaprenyl-phosphate phospho-N-acetylmuramoyl-pentapeptide-transferase, EC 2.7.8.13
   Undecaprenylphosphate + UDP-N-acetylmuramoyl-L-alanyl-D-glutamyl-6-carboxy-L-lysyl-D-alanyl- D-alanine ⇌ UMP + Undecaprenyl-diphospho-N-acetylmuramoyl-L-alanyl-D-glutamyl-meso-2-6-diaminopimeloyl-D-alanyl-D-alanine  (cytosol)
   Genes: XFHB_RS12025

4. UDP-N-acetyl-D-glucosamine:undecaprenyl-diphospho-N-acetylmuramoyl-L-alanyl-gamma-D-glutamyl-meso-2,6-diaminopimeloyl-D-alanyl-D-alanine 4-beta-N-acetylglucosaminlytransferase, EC 2.4.1.227
   UDP-N-acetylglucosamine + Undecaprenyl-diphospho-N-acetylmuramoyl-L-alanyl-D-glutamyl-meso-2-6-diaminopimeloyl-D-alanyl-D-alanine ⇌ UDP + Undecaprenyl-diphospho-N-acetylmuramoyl--N-acetylglucosamine-L-ala-D-glu-meso-2-6-diaminopimeloyl-D-ala-D-ala  (cytosol)
   Genes: XFHB_RS12015

5. Undecaprenyl-diphospho-N-acetylmuramoyl-(N-acetylglucosamine)-, EC 6.3.1.2
   ATP + NH3 + Undecaprenyl-diphospho-N-acetylmuramoyl--N-acetylglucosamine-L-ala-D-glu-meso-2-6-diaminopimeloyl-D-ala-D-ala → ADP + Phosphate + H+ + Undecaprenyl-diphospho-N-acetylmuramoyl-(N-acetylglucosamine)-L-alanyl-D-glutaminyl-meso-2,6-diaminopimeloyl-D-alanyl-D-alanine  (cytosol)
   Genes: XFHB_RS06545

6. UDP-N-acetyl-D-glucosamine:N-acetyl-alpha-D-muramyl(oyl-L-Ala-gamma-D-Glu-L-Lys-D-Ala-D-Ala)-diphosphoundecaprenol 4-beta-N-acetylglucosaminlytransferase, EC 2.4.1.227
   UDP-N-acetylglucosamine + MurAc(oyl-L-Ala-D-gamma-Glu-L-Lys-D-Ala-D-Ala)-diphospho- undecaprenol ⇌ UDP + Undecaprenyl-diphospho-N-acetylmuramoyl-(N-acetylglucosamine)-L-alanyl-gamma-D-glutamyl-L-lysyl-D-alanyl-D-alanine  (cytosol)
   Genes: XFHB_RS12015

7. Undecaprenyl-diphospho-N-acetylmuramoyl-(N-acetylglucosamine)-L-alanyl-gamma-D-glutamyl-L-lysyl-D-alanyl-D-alanine:ammonia ligase (ADP-forming), EC 6.3.5.-
   ATP + NH3 + Undecaprenyl-diphospho-N-acetylmuramoyl-(N-acetylglucosamine)-L-alanyl-gamma-D-glutamyl-L-lysyl-D-alanyl-D-alanine → ADP + Phosphate + H+ + Undecaprenyl-diphospho-N-acetylmuramoyl-(N-acetylglucosamine)-L-alanyl-D-isoglutaminyl-L-lysyl-D-alanyl-D-alanine  (cytosol)
   Genes: XFHB_RS06545

Genes: XFHB_RS12015, XFHB_RS12025, XFHB_RS06545, XFHB_RS06550

Subsystem: Peptidoglycan biosynthesis